MAG1 (Sahak212/metabolic_models): trehalose degradation IV
Organism: an organism or community that the file does not name
6 reactions and 2 genes.

- Phosphate + TRHL -> D-Glucose + beta-D-Glucose 1-phosphate in the cytosol. alpha,alpha-Trehalose:orthophosphate beta-D-glucosyltransferase (EC 2.4.1.64), encoded by gnl_Prokka_MAG1_2_18659_17451 or gnl_Prokka_MAG1_2_1507461_1508651.
- ATP + D-Glucose -> H+ + ADP + D-glucose-6-phosphate in the cytosol. ATP:D-glucose 6-phosphotransferase (EC 2.7.1.1, 2.7.1.2), no gene assigned.
- Phosphate + TRHL -> beta-D-Glucose + beta-D-Glucose 1-phosphate in the cytosol. alpha,alpha-Trehalose:orthophosphate beta-D-glucosyltransferase (EC 2.4.1.64), encoded by gnl_Prokka_MAG1_2_18659_17451 or gnl_Prokka_MAG1_2_1507461_1508651.
- ATP + beta-D-Glucose -> H+ + ADP + beta-D-Glucose 6-phosphate in the cytosol. ATP:beta-D-glucose 6-phosphotransferase (EC 2.7.1.1, 2.7.1.2), no gene assigned.
- Phosphate + TRHL -> beta-D-Glucose 1-phosphate + ALPHA-D-GLUCOSE in the cytosol. alpha,alpha-Trehalose:orthophosphate beta-D-glucosyltransferase (EC 2.4.1.64), encoded by gnl_Prokka_MAG1_2_18659_17451 or gnl_Prokka_MAG1_2_1507461_1508651.
- ATP + ALPHA-D-GLUCOSE -> H+ + ADP + 6-O-phosphonato-alpha-D-glucopyranose in the cytosol. ATP:alpha-D-glucose 6-phosphotransferase (EC 2.7.1.1, 2.7.1.2), no gene assigned.

Genes: gnl_Prokka_MAG1_2_18659_17451, gnl_Prokka_MAG1_2_1507461_1508651